A KEGG organism pathway
Organism: Kothea flammea SH139
The steps and any description are KEGG's general ones. This genome's genes are matched to them by orthology.
Only part of this genome's gene assignments is listed here.

Reaction sequence 1 (genes listed for only part of it):
1. Glycine + Lipoylprotein => [Protein]-S8-aminomethyldihydrolipoyllysine + CO2. Reaction R03425.
2. [Protein]-S8-aminomethyldihydrolipoyllysine + Tetrahydrofolate <=> Dihydrolipoylprotein + 5,10-Methylenetetrahydrofolate + Ammonia (R04125, EC 2.1.2.10). Catalysed by glycine cleavage system T protein (aminomethyltransferase): gcvT (SH139x_000617).
3. Dihydrolipoylprotein => Lipoylprotein. Dihydrolipoylprotein + NAD+ <=> Lipoylprotein + NADH + H+ (R03815, EC 1.8.1.4). Catalysed by dihydrolipoyl dehydrogenase: lpdA (SH139x_002904).
4. From the substrate of step 2: Glycine + Tetrahydrofolate => Ammonia + 5,10-Methylenetetrahydrofolate. Glycine + Tetrahydrofolate + NAD+ <=> 5,10-Methylenetetrahydrofolate + Ammonia + CO2 + NADH + H+ (R01221, EC 1.4.1.27). Catalysed by dihydrolipoyl dehydrogenase: lpdA; glycine cleavage system T protein (aminomethyltransferase): gcvT.

Further reactions:
Succinate <=> Succinyl-CoA. ATP + Succinate + CoA <=> ADP + Orthophosphate + Succinyl-CoA (R00405, EC 6.2.1.5). Catalysed by succinyl-CoA synthetase alpha subunit: sucD (SH139x_001123); succinyl-CoA synthetase beta subunit: sucC (SH139x_001122).
Acetyl phosphate <=> Acetyl-CoA. Acetyl-CoA + Orthophosphate <=> CoA + Acetyl phosphate (R00230, EC 2.3.1.8). Catalysed by putative phosphotransacetylase: pduL (SH139x_003933).
Acetate => Acetyl-CoA. ATP + Acetate + CoA <=> AMP + Diphosphate + Acetyl-CoA (R00235, EC 6.2.1.1). Catalysed by acetyl-CoA synthetase: acs (SH139x_004119).
Pyruvate => Acetyl-CoA. Pyruvate + CoA + NAD+ <=> Acetyl-CoA + CO2 + NADH + H+ (R00209, EC 1.2.1.104). Catalysed by dihydrolipoyl dehydrogenase: lpdA.
2-Oxoglutarate => Succinyl-CoA. 2-Oxoglutarate + CoA + NAD+ <=> Succinyl-CoA + CO2 + NADH + H+ (R08549, EC 1.2.1.105). Catalysed by dihydrolipoyl dehydrogenase: lpdA.

The pathway described above: Carbon metabolism - Kothea flammea SH139
KEGG pathway kfm01200
Class: Pathway map

Carbon metabolism is the most basic aspect of life. This map presents an overall view of central carbon metabolism, where the number of carbons is shown for each compound denoted by a circle, excluding a cofactor (CoA, CoM, THF, or THMPT) that is replaced by an asterisk. The map contains carbon utilization pathways of glycolysis (map00010), pentose phosphate pathway (map00030), and citrate cycle (map00020), and six known carbon fixation pathways (map00710 and map00720) as well as some pathways of methane metabolism (map00680). The six carbon fixation pathways are: (1) reductive pentose phosphate cycle (Calvin cycle) in plants and cyanobacteria that perform oxygenic photosynthesis, (2) reductive citrate cycle in photosynthetic green sulfur bacteria and some chemolithoautotrophs, (3) 3-hydroxypropionate bi-cycle in photosynthetic green nonsulfur bacteria, two variants of 4-hydroxybutyrate pathways in Crenarchaeota called (4) hydroxypropionate-hydroxybutyrate cycle and (5) dicarboxylate-hydroxybutyrate cycle, and (6) reductive acetyl-CoA pathway in methanogenic bacteria.
